One subsystem of Synechocystis sp. PCC 6803 (matthiaskoenig/cy3sbml), a genome-scale metabolic model of Synechocystis sp. PCC 6803: 48 reactions and 47 genes.

1. Aminomethyltransferase, EC 2.1.2.10
   5-Formyltetrahydrofolate + H+ <=> H2O + 5,10-Methenyltetrahydrofolate  (cytosol)
   Genes: gcvT

2. Glutamyl-tRNA reductase, EC 1.2.1.70
   L-Glutamyl-tRNA(Glu) + H+ + NADPH => L-Glutamate 1-semialdehyde + NADP+ + TRNA (Glu)  (cytosol)
   Genes: hemA

3. Glutamate-1-semialdehyde aminotransferase, EC 5.4.3.8
   L-Glutamate 1-semialdehyde => 5-Amino-4-oxopentanoate  (cytosol)
   Genes: hemL

4. Porphobilinogen synthase, EC 4.2.1.24
   2 5-Amino-4-oxopentanoate => 2 H2O + H+ + Porphobilinogen  (cytosol)
   Genes: hemB

5. Hydroxymethylbilane synthase, EC 2.5.1.61, 4.3.1.8
   H2O + 4 Porphobilinogen => Hydroxymethylbilane + 4 Ammonium  (cytosol)
   Genes: hemC

6. Uroporphyrinogen-III synthase, EC 4.2.1.75
   Hydroxymethylbilane => H2O + Uroporphyrinogen III  (cytosol)
   Genes: hemD

7. Uroporphyrinogen methyltransferase, EC 2.1.1.107
   2 S-Adenosyl-L-methionine + Uroporphyrinogen III => 2 S-Adenosyl-L-homocysteine + Dihydrosirohydrochlorin + H+  (cytosol)
   Genes: cysG

8. Precorrin-2 C20-methyltransferase, EC 2.1.1.130
   S-Adenosyl-L-methionine + Dihydrosirohydrochlorin => S-Adenosyl-L-homocysteine + H+ + Precorrin 3 A  (cytosol)
   Genes: cbiL

9. Precorrin 3A + Oxygen <=> Precorrin 3B
   H+ + 0.5 O2 + Precorrin 3 A => Precorrin 3B  (cytosol)

10. Precorrin-3B C17-methyltransferase, EC 2.1.1.131
   S-Adenosyl-L-methionine + Precorrin 3B => S-Adenosyl-L-homocysteine + 3 H+ + Precorrin 4  (cytosol)
   Genes: cbiH

11. Precorrin-4 C11-methyltransferase, EC 2.1.1.133
   S-Adenosyl-L-methionine + Precorrin 4 => S-Adenosyl-L-homocysteine + H+ + Precorrin 5  (cytosol)
   Genes: cbiF

12. Precorrin 5 <=> Precorrin 6X, EC 2.1.1.152
   S-Adenosyl-L-methionine + H2O + Precorrin 5 => Acetate + S-Adenosyl-L-homocysteine + H+ + Precorrin 6A  (cytosol)

13. Precorrin-6A reductase, EC 1.3.1.54
   H+ + NADPH + Precorrin 6A => NADP+ + Precorrin 6B  (cytosol)
   Genes: slr0252

14. Precorrin-6Y C5,15-methyltransferase (decarboxylating), EC 2.1.1.132
   2 S-Adenosyl-L-methionine + Precorrin 6B => 2 S-Adenosyl-L-homocysteine + CO2 + 2 H+ + Precorrin 8  (cytosol)
   Genes: cbiE

15. Precorrin-8X methylmutase, EC 5.4.1.2, 5.4.99.61
   H+ + Precorrin 8 => Hydrogenobyrinate  (cytosol)
   Genes: cbiC or merR or slr1467

16. Hydrogenobyrinate  <=> Hydrogenobyrinate a,c diamide
   2 ATP + Reduced ferredoxin + 2 L-Glutamine + H2O + Hydrogenobyrinate => 2 ADP + Oxidized ferredoxin + 2 L-Glutamate + H+ + Hydrogenobyrinate a,c diamide + Diphosphate  (cytosol)
   Genes: cbiA

17. Cobaltochelatase, EC 6.6.1.2
   ATP + Co2+ + H2O + Hydrogenobyrinate a,c diamide => ADP + Cob(II)yrinate a,c diamide + 2 H+ + Phosphate  (cytosol)
   Genes: cobN

18. Cob(II)yrinic acid a,c-diamide reductase
   2 Cob(II)yrinate a,c diamide + NADH => 2 Cob(I)yrinate a,c diamide + H+ + NAD+  (cytosol)

19. Cob(I)yrinic acid a,c-diamide adenosyltransferase, EC 2.5.1.17
   ATP + Cob(I)yrinate a,c diamide + H+ => Adenosyl cobyrinate diamide + Inorganic triphosphate  (cytosol)
   Genes: cobA

20. Adenosylcobyric acid synthase (glutamine-hydrolysing), EC 6.3.5.10
   Adenosyl cobyrinate diamide + 4 ATP + 4 L-Glutamine + 4 H2O => Adenosyl-cobyric acid + 4 ADP + 4 L-Glutamate + 4 H+ + 4 Phosphate  (cytosol)
   Genes: cbiP

21. Adenosylcobinamide-phosphate synthase, EC 6.3.1.10
   Adenosyl-cobyric acid + 1-Aminopropan-2-ol + ATP => Adenosyl cobinamide + ADP + H+ + Phosphate  (cytosol)
   Genes: cbiB

22. Adenosylcobinamide-phosphate synthase, EC 6.3.1.10
   Adenosyl-cobyric acid + D-1-Aminopropan-2-ol O-phosphate + ATP => Adenosyl cobinamide phosphate + ADP + H+ + Phosphate  (cytosol)
   Genes: cbiB

23. Adenosyl cobinamide phosphate guanyltransferase, EC 2.7.7.62
   Adenosyl cobinamide phosphate + GTP + H+ => Adenosine-GDP-cobinamide + Diphosphate  (cytosol)
   Genes: cobU

24. Adenosylcobalamin 5'-phosphate synthase, EC 2.7.8.26
   Adenosine-GDP-cobinamide + N1-(alpha-D-ribosyl)-5,6-dimethylbenzimidazole => Adenosylcobalamin + GMP + H+  (cytosol)
   Genes: slr0636

25. Uroporphyrinogen decarboxylase (uroporphyrinogen III), EC 4.1.1.37
   4 H+ + Uroporphyrinogen III => 4 CO2 + Coproporphyrinogen III  (cytosol)
   Genes: hemE

26. Coproporphyrinogen oxidase (O2 required), EC 1.3.3.3
   Coproporphyrinogen III + 2 H+ + O2 => 2 CO2 + 2 H2O + Protoporphyrinogen IX  (cytosol)
   Genes: hemF

27. Protoporphyrinogen oxidase (aerobic), EC 1.3.3.4
   1.5 O2 + Protoporphyrinogen IX => 3 H2O + Protoporphyrin  (cytosol)
   Genes: slr1790

28. Ferrochelatase, EC 4.99.1.1
   Fe2+ + Protoporphyrin => 2 H+ + Protoheme  (cytosol)
   Genes: hemH

29. Heme O synthase, EC 2.5.1.-
   Farnesyl diphosphate + H2O + Protoheme => Heme O + Diphosphate  (cytosol)
   Genes: ctaB

30. Heme A synthase, EC 1.3.-.-
   H2O + Heme O => 4 H+ + Heme A C49H55FeN4O6  (cytosol)
   Genes: sll1898

31. Heme oxygenase 1, EC 1.14.99.3
   5 H+ + 3 NADPH + 3 O2 + Protoheme => Biliverdin cytosol + Carbon monoxide + Fe2+ + 3 H2O + 3 NADP+  (cytosol)
   Genes: ho1 or ho2

32. Nad(p)h biliverdin reductase, EC 1.3.1.24
   Biliverdin cytosol + H+ + NADPH => Bilirubin cytosol + NADP+  (cytosol)
   Genes: bvdR

33. Mg-protoporphyrin IX magnesium-lyase, EC 6.6.1.1
   ATP + H2O + Magnesium + Protoporphyrin <=> ADP + 3 H+ + Magnesium protoporphyrin + Phosphate  (cytosol)
   Genes: chlH and chlI and chlD

34. S-adenosyl-L-methionine magnesium-protoporphyrin-IX O-methyltransferase, EC 2.1.1.11
   S-Adenosyl-L-methionine + Magnesium protoporphyrin => S-Adenosyl-L-homocysteine + Magnesium protoporphyrin monomethyl ester  (cytosol)
   Genes: chlM

35. magnesium-protoporphyrin-IX 13-monomethyl ester,NADPH oxygen oxidoreductase (hydroxylating), EC 1.14.13.81
   H+ + Magnesium protoporphyrin monomethyl ester + NADPH + O2 => H2O + 13(1)-Hydroxy-magnesium-protoporphyrin IX 13-monomethyl ester + NADP+  (cytosol)
   Genes: sll1214 or AT103

36. Magnesium-protoporphyrin-IX 13-monomethyl ester,NADPH oxygen oxidoreductase (hydroxylating), EC 1.14.13.81
   H+ + 13(1)-Hydroxy-magnesium-protoporphyrin IX 13-monomethyl ester + NADPH + O2 => 2 H2O + NADP+ + 13(1)-Oxo-magnesium-protoporphyrin IX 13-monomethyl ester  (cytosol)
   Genes: sll1214 or AT103

37. Magnesium-protoporphyrin-IX 13-monomethyl ester NADPH oxygen oxidoreductase (hydroxylating), EC 1.14.13.81
   H+ + NADPH + O2 + 13(1)-Oxo-magnesium-protoporphyrin IX 13-monomethyl ester => Divinylprotochlorophyllide + 2 H2O + NADP+  (cytosol)
   Genes: sll1214 or AT103

38. Divinyl protochlorophyllide a 8-vinyl-reductase, EC 1.3.1.75
   Divinylprotochlorophyllide + H+ + NADPH => NADP+ + Protochlorophyllide  (cytosol)

39. Protochlorophyllide oxidoreductase, EC 1.3.1.33
   H+ + NADPH + Protochlorophyllide => Chlorophyllide a + NADP+  (cytosol)
   Genes: (chlN and chlL and chlB) or pcr

40. Chlorophyll a synthase, EC 2.5.1.62
   Chlorophyllide a + H+ + Phytyl diphosphate => Chlorophyll a + Diphosphate  (cytosol)
   Genes: chlG

41. magnesium-protoporphyrin-IX 13-monomethyl ester,NADPH
   NADP+ + 13(1)-Oxo-magnesium-protoporphyrin IX 13-monomethyl ester => Divinylprotochlorophyllide + H+ + NADPH  (cytosol)
   Genes: bchE

42. Magnesium-protoporphyrin-IX 13-monomethyl ester,NADPH
   13(1)-Hydroxy-magnesium-protoporphyrin IX 13-monomethyl ester + NADP+ => H+ + NADPH + 13(1)-Oxo-magnesium-protoporphyrin IX 13-monomethyl ester  (cytosol)
   Genes: bchE

43. magnesium-protoporphyrin-IX 13-monomethyl ester,NADPH h2o oxidoreductase (hydroxylating)
   H2O + Magnesium protoporphyrin monomethyl ester + NADP+ => H+ + 13(1)-Hydroxy-magnesium-protoporphyrin IX 13-monomethyl ester + NADPH  (cytosol)
   Genes: bchE

44. Oxygen Independent coproporphyrinogen-III oxidase, EC 1.3.98.3, 1.3.99.22
   2 S-Adenosyl-L-methionine + Coproporphyrinogen III => 2 CO2 + 2 5'-Deoxyadenosine + 2 L-Methionine + Protoporphyrinogen IX  (cytosol)
   Genes: hemN or hemN

45. Octaprenyl-hydroxybenzoate decarboxylase, EC 4.1.1.98
   3-Octaprenyl-4-hydroxybenzoate + H+ => 2-Octaprenylphenol + CO2  (cytosol)
   Genes: sll0936 or ubiX

46. L threonine kinase, EC 2.7.1.177
   ATP + L-Threonine => ADP + H+ + L-Threonine O-3-phosphate  (cytosol)

47. L threonine phosphate decarboxylase, EC 4.1.1.81
   H+ + L-Threonine O-3-phosphate => D-1-Aminopropan-2-ol O-phosphate + CO2  (cytosol)
   Genes: hisC

48. Uroporphyrinogen decarboxylase (uroporphyrinogen I), EC 4.1.1.37
   4 H+ + Uroporphyrinogen I => 4 CO2 + Coproporphyrinogen I  (cytosol)
   Genes: hemE

Subsystem: Porphyrin and chlorophyll metabolism